Lactobacillus jensenii IM18-3 (Tjmoutinho/Lactobacillus), a genome-scale metabolic model of Lactobacillus jensenii: subsystems with one or two reactions
The model file names no subsystems; reactions are grouped by the subsystem or pathway that their identifiers have in BiGG, VMH, KEGG or MetaCyc, so a group may be only a fragment of its pathway.

Methane metabolism
1. ATP:D-fructose-6-phosphate 1-phosphotransferase (rxn00545_c), EC 2.7.1.11
   ATP + D-fructose-6-phosphate <=> ADP + H+ + D-fructose-1,6-bisphosphate  (cytosol)
   Genes: 1434654_._3_._peg_._899 or (1434654_._3_._peg_._798 or 1434654_._3_._peg_._799)
2. D-fructose-1,6-bisphosphate D-glyceraldehyde-3-phosphate-lyase (glycerone-phosphate-forming) (rxn00786_c), EC 4.1.2.13
   D-fructose-1,6-bisphosphate <=> Glycerone-phosphate + Glyceraldehyde3-phosphate  (cytosol)
   Genes: 1434654_._3_._peg_._131

(aminomethyl)phosphonate degradation
1. diphosphate phosphohydrolase (rxn00001_c), EC 3.6.1.1
   H2O + PPi => 2 Phosphate + H+  (cytosol)
   Genes: 1434654_._3_._peg_._1458

Vitamin B6 metabolism
1. D-erythrose 4-phosphate:NAD+ oxidoreductase (rxn01331_c), EC 1.2.1.72
   H2O + NAD + D-Erythrose4-phosphate => NADH + 2 H+ + 4-Phosphoerythronate  (cytosol)
   Genes: 1434654_._3_._peg_._1022
2. Pyridoxal 5-phosphate synthase (rxn05144_c)
   L-Glutamine + Glyceraldehyde3-phosphate + D-Ribulose5-phosphate => 3 H2O + Phosphate + Pyridoxal phosphate + L-Glutamate + H+  (cytosol)

beta-Alanine metabolism
1. N-Acetyl-beta-alanine amidohydrolase (rxn00658_c), EC 3.5.1.21
   H2O + N-Acetyl-beta-alanine <=> Acetate + beta-Alanine  (cytosol)
   Genes: 1434654_._3_._peg_._624

Phosphonate and phosphinate metabolism
1. CTP:ethanolamine-phosphate cytidylyltransferase (rxn02961_c), EC 2.7.7.14
   CTP + Ciliatine <=> PPi + H+ + CMPciliatine  (cytosol)
   Genes: 1434654_._3_._peg_._1550

Taurine and hypotaurine metabolism
1. ATP:acetate phosphotransferase (rxn00225_c), EC 2.7.2.1, 2.7.2.15
   ATP + Acetate <=> ADP + Acetylphosphate  (cytosol)
   Genes: 1434654_._3_._peg_._233
2. acetyl-CoA:phosphate acetyltransferase (rxn00173_c), EC 2.3.1.8
   Phosphate + Acetyl-CoA <=> CoA + Acetylphosphate  (cytosol)
   Genes: 1434654_._3_._peg_._1031

pyruvate fermentation to opines
1. N-(D-1-carboxyethyl)-beta-alanine:NAD+ oxidoreductase (beta-alanine-forming) (rxn00655_c), EC 1.5.1.26
   H2O + NAD + beta-Alanopine <=> NADH + Pyruvate + H+ + beta-Alanine  (cytosol)
   Genes: 1434654_._3_._peg_._1654

Phenylalanine metabolism
1. acetaldehyde:NAD+ oxidoreductase (CoA-acetylating) (rxn00171_c), EC 1.2.1.10
   NAD + CoA + Acetaldehyde <=> NADH + Acetyl-CoA + H+  (cytosol)
   Genes: 1434654_._3_._peg_._1547
2. (S)-3-hydroxyacyl-CoA:NAD+ oxidoreductase (rxn04750_c), EC 1.1.1.157, 1.1.1.35
   NAD + 4 H+ + (3S)-3-Hydroxyadipyl-CoA <=> NADH + 3-Oxoadipyl-CoA  (cytosol)
   Genes: 1434654_._3_._peg_._1236 or 1434654_._3_._peg_._1236

poly(ribitol phosphate) wall teichoic acid biosynthesis I (B. subtilis)
1. UDP-N-acetyl-D-mannosamine:N-acetyl-beta-D-glucosaminyldiphosphoundecaprenol beta-1,4-N-acetylmannosaminyltransferase (rxn03852_c), EC 2.4.1.187
   UDP-N-acetyl-D-mannosamine + Undecaprenyl diphospho N-acetyl-glucosamine <=> UDP + N-Acetyl-beta-D-mannosaminyl-1,4-N-acetyl-D- glucosaminyldiphosphoundecaprenol  (cytosol)
   Genes: 1434654_._3_._peg_._43

Steroid biosynthesis
1. rxn07312 (rxn07312_c), EC 2.1.1.41
   S-Adenosyl-L-methionine + Cycloartenol <=> S-Adenosyl-homocysteine + H+ + 24-Methylenecycloartanol  (cytosol)
   Genes: 1434654_._3_._peg_._1653
2. S-Adenosyl-L-methionine:zymosterol C-methyltransferase (rxn03063_c), EC 2.1.1.41
   S-Adenosyl-L-methionine + Zymosterol <=> S-Adenosyl-homocysteine + H+ + Fecosterol  (cytosol)
   Genes: 1434654_._3_._peg_._1653

Sphingolipid metabolism
1. Sphingomyelin cholinephosphohydrolase (rxn01844_c), EC 3.1.4.12
   H2O + Sphingomyelin <=> H+ + Ceramide + Phosphocholine  (cytosol)
   Genes: 1434654_._3_._peg_._894

fructan biosynthesis
1. sucrose:sucrose 1'-beta-D-fructosyltransferase (rxn00012_c), EC 2.4.1.99
   2 Sucrose <=> D-Glucose + 1F-beta-D-Fructosylsucrose  (cytosol)
   Genes: 1434654_._3_._peg_._37

glycerol degradation I
1. glycerol transport in/out via diffusion reversible (rxn05581_c)
   Glycerol [cytosol] <=> Glycerol [extracellular]
   Genes: 1434654_._3_._peg_._1129 or 1434654_._3_._peg_._337

citrate lyase activation
1. ATP:3'-dephospho-CoA 5-triphosphoribosyltransferase (rxn09320_c), EC 2.4.2.52, 2.7.8.25
   ATP + Dephospho-CoA <=> Adenine + 2'-(5''-triphosphoribosyl)-3'-dephospho-CoA  (cytosol)
   Genes: 1434654_._3_._peg_._201

Citrate cycle (TCA cycle)
1. (S)-malate:NAD+ oxidoreductase (rxn00248_c), EC 1.1.1.299, 1.1.1.37
   NAD + L-Malate <=> NADH + Oxaloacetate + H+  (cytosol)
   Genes: 1434654_._3_._peg_._1670 or 1434654_._3_._peg_._1670
2. (S)-malate hydro-lyase (fumarate-forming) (rxn00799_c), EC 4.2.1.2
   L-Malate <=> H2O + Fumarate  (cytosol)
   Genes: 1434654_._3_._peg_._1663

Clavulanic acid biosynthesis
1. rxn03762 (rxn03762_c), EC 2.5.1.66
   L-Arginine + Glyceraldehyde3-phosphate <=> Phosphate + H+ + L-N2-(2-Carboxyethyl)arginine  (cytosol)
   Genes: 1434654_._3_._peg_._1114

acetyl-CoA fermentation to butanoate II
1. (S)-3-Hydroxybutanoyl-CoA:NADP+ oxidoreductase (rxn03861_c), EC 1.1.1.157, 1.1.1.36
   NADP + 3-Hydroxybutanoyl-CoA <=> NADPH + 2 H+ + Acetoacetyl-CoA  (cytosol)
   Genes: 1434654_._3_._peg_._1236

Histidine metabolism
1. beta-Alanyl-N(pai)-methyl-L-histidine hydrolase (rxn02353_c), EC 3.4.13.20, 3.4.13.5
   H2O + Anserine <=> beta-Alanine + 1-Methylhistidine  (cytosol)
   Genes: 1434654_._3_._peg_._1486
2. 5-Formiminotetrahydrofolate:L-glutamate N-formiminotransferase (rxn01641_c), EC 2.1.2.5
   L-Glutamate + 5-Formiminotetrahydrofolate <=> Tetrahydrofolate + N-Formimino-L-glutamate  (cytosol)
   Genes: 1434654_._3_._peg_._1636

Synthesis and degradation of ketone bodies
1. acetyl-CoA:acetoacetyl-CoA C-acetyltransferase (thioester-hydrolysing, carboxymethyl-forming) (rxn01454_c), EC 2.3.3.10, 4.1.3.5
   H2O + Acetyl-CoA + Acetoacetyl-CoA => CoA + H+ + HMG-CoA  (cytosol)
   Genes: 1434654_._3_._peg_._957

Phenylalanine, tyrosine and tryptophan biosynthesis
1. Shikimate:NADP+ 3-oxidoreductase (rxn01740_c), EC 1.1.1.25, 1.1.1.282
   NADP + Shikimate <=> NADPH + H+ + 3-Dehydroshikimate  (cytosol)
   Genes: 1434654_._3_._peg_._1302
2. 3-Dehydroquinate hydro-lyase (rxn02213_c), EC 4.2.1.10
   5-Dehydroquinate => H2O + 3-Dehydroshikimate  (cytosol)
   Genes: 1434654_._3_._peg_._1299

Ether lipid metabolism
1. rxn07261 (rxn07261_c), EC 2.7.8.1
   CMP + 2 H+ + Plasmenylethanolamine <=> CDPethanolamine + 1-Alkenyl-2-acylglycerol  (cytosol)
   Genes: 1434654_._3_._peg_._294
2. CDPethanolamine:1-alkyl-2-acylglycerol ethanolaminephosphotransferase (rxn07100_c), EC 2.7.8.1
   CDPethanolamine + 1-Alkyl-2-acylglycerol <=> CMP + 2 H+ + 1-Alkyl-2-acylglycerophosphoethanolamine  (cytosol)
   Genes: 1434654_._3_._peg_._294

Lysine degradation
1. 6-Amino-2-oxohexanoate cyclation (rxn02916_c)
   2-Oxo-6-aminocaproate => H2O + H+ + delta1-Piperideine-2-carboxylate  (cytosol)

Butanoate metabolism
1. (R)-Acetoin racemase (rxn02115_c), EC 5.1.2.4
   ACTN <=> (S)-Acetoin  (cytosol)
   Genes: 1434654_._3_._peg_._1631

Streptomycin biosynthesis
1. ATP:streptomycin 6-phosphotransferase (rxn01593_c), EC 2.7.1.72
   ATP + Streptomycin <=> ADP + Streptomycin 6-phosphate  (cytosol)
   Genes: 1434654_._3_._peg_._798 or 1434654_._3_._peg_._799

rubber biosynthesis
1. Farnesyl diphosphate:Isopentenyl diphosphate farnesyl cistransferase (rxn03843_c), EC 2.5.1.-
   Isopentenyldiphosphate + Farnesyldiphosphate => PPi + H+ + trans,trans,cis-Geranylgeranyl diphosphate  (cytosol)
   Genes: 1434654_._3_._peg_._1589

Nitrogen metabolism
1. nitrite:NADP+ oxidoreductase (rxn00572_c), EC 1.7.1.2, 1.7.1.3
   H2O + NADP + Nitrite <=> NADPH + H+ + Nitrate  (cytosol)
   Genes: 1434654_._3_._peg_._1509

sophoraflavanone G biosynthesis
1. dimethylallyl-diphosphate:leachianone-G 2''-dimethylallyltransferase (rxn14090_c), EC 2.5.1.71
   DMAPP + Leachianone G <=> PPi + H+ + Sophoraflavanone G  (cytosol)
   Genes: 1434654_._3_._peg_._1340

Naphthalene degradation
1. (2-naphthyl)methanol:NAD+ oxidoreductase (rxn04736_c), EC 1.1.1.1
   NAD + (2-Naphthyl)methanol <=> NADH + H+ + 2-Naphthaldehyde  (cytosol)
   Genes: 1434654_._3_._peg_._1547 or 1434654_._3_._peg_._510
2. 1-hydroxymethylnaphthalene:NAD+ oxidoreductase (rxn04726_c), EC 1.1.1.1
   NAD + 1-Naphthalenemethanol <=> NADH + H+ + 1-Naphthaldehyde  (cytosol)
   Genes: 1434654_._3_._peg_._1547 or 1434654_._3_._peg_._510

glycerol degradation V
1. Phosphoenolpyruvate:glycerone phosphotransferase (rxn00745_c), EC 2.7.1.121
   Phosphoenolpyruvate + Glycerone <=> Pyruvate + Glycerone-phosphate  (cytosol)
   Genes: 1434654_._3_._peg_._336 or 1434654_._3_._peg_._336 or 1434654_._3_._peg_._335 or 1434654_._3_._peg_._334

heterolactic fermentation
1. rxn11040 (rxn11040_c), EC 1.1.1.343, 1.1.1.44
   NAD + 6-Phospho-D-gluconate <=> NADH + CO2 + D-Ribulose5-phosphate  (cytosol)
   Genes: 1434654_._3_._peg_._814

ATP biosynthesis
1. F(1)-ATPase (rxn10042_c), EC 3.6.3.14, 7.1.2.2
   ADP [cytosol] + Phosphate [cytosol] + 4 H+ [extracellular] <=> H2O [cytosol] + ATP [cytosol] + 3 H+ [cytosol]
   Genes: 1434654_._3_._peg_._193 and 1434654_._3_._peg_._194 and 1434654_._3_._peg_._195 and 1434654_._3_._peg_._196

D-Alanine metabolism
1. alanine racemase (rxn00283_c), EC 5.1.1.1
   L-Alanine <=> D-Alanine  (cytosol)
   Genes: 1434654_._3_._peg_._163 or 1434654_._3_._peg_._382
2. D-AlanineD-Alanine ligase (ADP-forming) (rxn00851_c), EC 6.3.2.4
   ATP + 2 D-Alanine => ADP + Phosphate + H+ + Ala-Ala  (cytosol)

Glyoxylate and dicarboxylate metabolism
1. Glycolate:oxygen 2-oxidoreductase (rxn00333_c), EC 1.1.3.15
   O2 + Glycolate => H2O2 + Glyoxalate  (cytosol)
   Genes: 1434654_._3_._peg_._106
2. hydroxypyruvate carboxy-lyase (glycolaldehyde-forming) (rxn01014_c), EC 4.1.1.40
   H+ + Hydroxypyruvate <=> CO2 + Glycolaldehyde  (cytosol)
   Genes: 1434654_._3_._peg_._312

Lipopolysaccharide biosynthesis
1. CTP:3-deoxy-D-manno-octulosonate cytidylyltransferase (rxn02405_c), EC 2.7.7.38
   CTP + KDO => PPi + H+ + CMP-KDO  (cytosol)
   Genes: 1434654_._3_._peg_._1588

superpathway of methylglyoxal degradation
1. D-lactate dehydrogenase (rxn08783_c), EC 1.1.-.-, 1.1.2.4, 1.1.5.-
   D-Lactate + Ubiquinone-8 => Pyruvate + Ubiquinol-8  (cytosol)
   Genes: 1434654_._3_._peg_._1017 or 1434654_._3_._peg_._1128

aerobic respiration I (cytochrome c)
1. dihydronicotinamide adenine dinucleotide-coenzyme Q reductase (rxn08975_c), EC 1.6.5.2, 1.6.5.3, 1.6.5.9
   NADH + H+ + Ubiquinone-8 => NAD + Ubiquinol-8  (cytosol)
   Genes: 1434654_._3_._peg_._10 or 1434654_._3_._peg_._1238

dibenzothiophene desulfurization
1. 2'-hydroxybiphenyl-2-sulfinate sulfohydrolase (rxn05060_c), EC 3.13.1.3
   H2O + 2'-Hydroxybiphenyl-2-sulfinate <=> Sulfite + 2-Biphenylol  (cytosol)
   Genes: 1434654_._3_._peg_._1517

Geraniol degradation
1. 3-hydroxy-5-methylhex-4-enoyl-CoA:NAD+ oxidoreductase (rxn07883_c), EC 1.1.1.35
   NAD + 3-Hydroxy-5-methylhex-4-enoyl-CoA <=> NADH + H+ + 5-Methyl-3-oxo-4-hexenoyl-CoA  (cytosol)
   Genes: 1434654_._3_._peg_._1236

Toluene degradation
1. (3S)-3-Hydroxyacyl-CoA:NAD+ oxidoreductase (rxn03860_c), EC 1.1.1.35
   NAD + (Hydroxymethylphenyl)succinyl-CoA <=> NADH + H+ + Benzoylsuccinyl-CoA  (cytosol)
   Genes: 1434654_._3_._peg_._1236

Carotenoid biosynthesis
1. violaxanthin-neoxanthin isomerase (epoxide-opening) (rxn04757_c), EC 5.3.99.9
   Violaxanthin <=> Neoxanthin  (cytosol)
   Genes: 1434654_._3_._peg_._1386 or 1434654_._3_._peg_._449
2. violaxanthin-neoxanthin isomerase (epoxide-opening) (rxn04760_c), EC 5.3.99.9
   9'-cis-Neoxanthin <=> 9-cis-Violaxanthin  (cytosol)
   Genes: 1434654_._3_._peg_._1386 or 1434654_._3_._peg_._449

Cyanoamino acid metabolism
1. (Z)-phenylacetaldehyde-oxime hydro-lyase (rxn07454_c), EC 4.99.1.7
   (Z)-Phenylacetaldehyde oxime <=> H2O + Benzyl cyanide  (cytosol)
   Genes: 1434654_._3_._peg_._163

Metabolism of xenobiotics by cytochrome P450
1. Trichloroethanol:NAD+ oxidoreductase (rxn04908_c), EC 1.1.1.1
   NADH + H+ + Chloral hydrate <=> H2O + NAD + Trichloroethanol  (cytosol)
   Genes: 1434654_._3_._peg_._1547 or 1434654_._3_._peg_._510

Glycerolipid metabolism
1. ATP:glycerol 3-phosphotransferase (rxn00615_c), EC 2.7.1.30
   ATP + Glycerol <=> ADP + H+ + Glycerol-3-phosphate  (cytosol)
   Genes: 1434654_._3_._peg_._1514
2. Glycerol:NAD+ oxidoreductase (rxn00763_c), EC 1.1.1.-, 1.1.1.1, 1.1.1.21
   NAD + Glycerol <=> NADH + H+ + D-Glyceraldehyde  (cytosol)
   Genes: 1434654_._3_._peg_._1547 or 1434654_._3_._peg_._510

Ascorbate and aldarate metabolism
1. rxn07493 (rxn07493_c), EC 2.7.7.-, 2.7.7.69
   Phosphate + H+ + GDP-L-galactose <=> GDP + L-Galactose 1-phosphate  (cytosol)
   Genes: 1434654_._3_._peg_._680

Glycosphingolipid biosynthesis - ganglio series
1. CMP-N-acetylneuraminate:alpha-N-acetylneuraminyl-2,3-beta-D-galactoside alpha-2,8-N-acetylneuraminyltransferase (rxn06735_c), EC 2.4.99.8
   CMP-N-acetylneuraminate + GM3 <=> CMP + H+ + GD3  (cytosol)
   Genes: 1434654_._3_._peg_._262

vicianin bioactivation
1. rxn02604 (rxn02604_c), EC 3.2.1.119
   Mandelonitrile + Vicianose <=> H2O + (R)-Vicianin  (cytosol)
   Genes: 1434654_._3_._peg_._614

Drug metabolism - other enzymes
1. 5'-deoxy-5-fluorocytidine aminohydrolase (rxn11749_c), EC 3.5.4.5
   H2O + H+ + 5'-Deoxy-5-fluorocytidine <=> NH3 + Doxifluridine  (cytosol)
   Genes: 1434654_._3_._peg_._259

C5-Branched dibasic acid metabolism
1. methyloxaloacetate carboxy-lyase (2-oxobutanoate-forming) (rxn00736_c), EC 4.1.1.3
   CO2 + 2-Oxobutyrate <=> H+ + Methyloxaloacetate  (cytosol)
   Genes: 1434654_._3_._peg_._1687

Tyrosine metabolism
1. 4-Hydroxyphenylpyruvate:oxygen oxidoreductase (decarboxylating) (rxn00033_c), EC 1.2.3.13
   O2 + 2 p-hydroxyphenylpyruvate <=> 2 CO2 + 2 4-Hydroxyphenylacetate  (cytosol)
   Genes: 1434654_._3_._peg_._815
2. 3,4-Dihydroxyphenylethyleneglycol:NAD+ oxidoreductase (rxn03333_c), EC 1.1.1.1
   NAD + 3,4-Dihydroxyphenylethyleneglycol <=> NADH + H+ + 3,4-Dihydroxymandelaldehyde  (cytosol)
   Genes: 1434654_._3_._peg_._1547 or 1434654_._3_._peg_._510

sedoheptulose bisphosphate bypass
1. ATP:Sedoheptulose 7-phosphate 1-phosphotransferase (rxn01343_c), EC 2.7.1.11
   ATP + Sedoheptulose7-phosphate <=> ADP + H+ + Sedoheptulose 1,7-bisphosphate  (cytosol)
   Genes: 1434654_._3_._peg_._899 or (1434654_._3_._peg_._798 or 1434654_._3_._peg_._799)

pentose phosphate pathway (oxidative branch) I
1. D-glucose-6-phosphate:NADP+ 1-oxidoreductase (rxn00604_c), EC 1.1.1.363, 1.1.1.49
   NADP + D-glucose-6-phosphate <=> NADPH + H+ + 6-phospho-D-glucono-1-5-lactone  (cytosol)
   Genes: 1434654_._3_._peg_._72

Folate biosynthesis
1. 7,8-dihydropteroate:L-glutamate ligase (ADP-forming) (rxn01603_c), EC 6.3.2.12, 6.3.2.17
   ATP + L-Glutamate + Dihydropteroate => ADP + Phosphate + H+ + Dihydrofolate  (cytosol)
   Genes: 1434654_._3_._peg_._282 and 1434654_._3_._peg_._282
2. Tetrahydrofolate:L-glutamate gamma-ligase (ADP-forming) (rxn00689_c), EC 6.3.2.17
   ATP + L-Glutamate + Tetrahydrofolate => ADP + Phosphate + H+ + THF-L-glutamate  (cytosol)
   Genes: 1434654_._3_._peg_._282 and 1434654_._3_._peg_._282

superpathway of pentose and pentitol degradation
1. D-Arabinonate hydro-lyase (rxn02172_c), EC 4.2.1.5
   D-Arabinonate <=> H2O + 2-Dehydro-3-deoxy-D-xylonate  (cytosol)
   Genes: 1434654_._3_._peg_._78

L-isoleucine degradation I
1. (S)-3-methyl-2-oxopentanoate:NAD+ 2-oxidoreductase (CoA-methylbutanoylating) (rxn02269_c), EC 1.2.1.-, 1.2.1.25
   NAD + CoA + 3MOP => NADH + CO2 + 2-Methylbutyryl-CoA  (cytosol)

L-leucine degradation I
1. 4-methyl-2-oxopentanoate:NAD+ oxidoreductase (CoA-mehtylpropanoylating) (rxn01207_c), EC 1.2.1.25
   NAD + CoA + 4MOP => NADH + CO2 + Isovaleryl-CoA  (cytosol)

superpathway of chorismate metabolism
1. 1,4-dihydroxy-2-naphthoate octaprenyltransferase (rxn08333_c), EC 2.5.1.74
   1-4-Dihydroxy-2-naphthoate + Farnesylfarnesylgeraniol => CO2 + PPi + 2-Demethylmenaquinol 8  (cytosol)
2. S-adenosylmethione:2-demthylmenaquinole methyltransferase (menaquinone 8) (rxn08130_c), EC 2.1.1.163
   S-Adenosyl-L-methionine + 2-Demethylmenaquinol 8 => S-Adenosyl-homocysteine + H+ + Menaquinol 8  (cytosol)

Fatty acid biosynthesis
1. FabH (rxn08766_c), EC 2.3.1.180
   CoA + CO2 + Acetoacetyl-ACP => Acetyl-CoA + Malonyl-acyl-carrierprotein-  (cytosol)

heptadecane biosynthesis
1. stearate-[acyl-carrier-protein] ligase (rxn08019_c), EC 6.2.1.20
   ATP + ocdca + ACP => PPi + AMP + 2 H+ + Octadecanoyl-ACP  (cytosol)

enterobacterial common antigen biosynthesis
1. UDP-N-acetyl-D-glucosamine:undecaprenyl-phosphate N-acetyl-D-glucosamine phosphotransferase (rxn08040_c), EC 2.7.8.33
   UDP-N-acetylglucosamine + Undecaprenylphosphate => UMP + Undecaprenyl diphospho N-acetyl-glucosamine  (cytosol)